Reactions with no subsystem in Capnocytophaga canimorsus (strain 5) (part 2 of 5)
Subsystem of Path2Models BMID000000140855, a genome-scale metabolic model of Capnocytophaga canimorsus (strain 5). It holds 690 reactions and 418 genes.

- a cis,cis-delta15,33-C52:2-[acp] + a malonyl-[acp] <=> a cis,cis-delta17,35-3-oxo-C54:2-[acp] + CO(2) + holo-[acyl-carrier protein] in the intracellular. MNXR64090_i (EC 2.3.1.179), encoded by MetaCyc_GH4O_282_MONOMER.
- H(+) + a cis,cis-delta17,35-3-oxo-C54:2-[acp] + NADPH <=> a cis,cis-delta17,35-3-hydroxyC54:2-[acp] + NADP(+) in the intracellular. MNXR64025_i (EC 1.1.1.100), encoded by MetaCyc_GH4O_324_MONOMER or MetaCyc_GH4O_585_MONOMER or MetaCyc_GH4O_1511_MONOMER.
- H(+) + oxalatosuccinate(3-) + NADPH <=> D-threo-isocitrate(3-) + NADP(+) in the intracellular. MNXR5632_i (EC 1.1.1.-, 1.1.1.42), encoded by MetaCyc_GH4O_1242_MONOMER.
- H2O + cis-aconitate(3-) <=> D-threo-isocitrate(3-) in the intracellular. MNXR444_i (EC 4.2.1.3), encoded by MetaCyc_GH4O_1971_MONOMER.
- citrate <=> D-threo-isocitrate(3-) in the intracellular. RXN-14047, encoded by MetaCyc_GH4O_1971_MONOMER.
- H(+) + NADPH + selenodiglutathione(2-) <=> H(+) + NADP(+) + glutathione + glutathioselenol(1-) in the intracellular. MNXR62701_i, no gene assigned.
- H(+) + NADPH + glutathioselenol(1-) <=> NADP(+) + glutathione + hydrogen selenide in the intracellular. MNXR62703_i, no gene assigned.
- 3 H(+) + selenous acid + AMP + glutathione disulfide(2-) <=> 2 H(+) + adenosine 5'-phosphoselenate + 2 glutathione in the intracellular. MNXR62674_i (EC 1.8.4.9), no gene assigned.
- 3 H(+) + NADP(+) + divinyl protochlorophyllide a <=> NADPH + 131-oxo-magnesium-protoporphyrin IX 13-monomethyl ester in the intracellular. MNXR37828_i (EC 1.14.13.-), no gene assigned.
- 3 H(+) + NADP(+) + 131-oxo-magnesium-protoporphyrin IX 13-monomethyl ester <=> NADPH + 131-hydroxy-magnesium-protoporphyrin IX 13-monomethyl ester in the intracellular. MNXR37827_i (EC 1.14.13.-), no gene assigned.
- H2O + NADPH + magnesium-protoporphyrin IX 13-monomethyl ester <=> 3 H(+) + NADP(+) + 131-hydroxy-magnesium-protoporphyrin IX 13-monomethyl ester in the intracellular. MNXR52397_i (EC 1.14.13.-), no gene assigned.
- H(+) + 2 nitrate + NADP(+) <=> 2 nitric oxide + 2 dioxygen + NADPH in the intracellular. nitric oxide, NADPH2:oxygen oxidoreductase (EC 1.14.12.17), encoded by MetaCyc_GH4O_1140_MONOMER.
- 2 Fe(2+) + 2 dioxygen <=> 2 Fe(3+) + 2 superoxide in the intracellular. MNXR22215_i, no gene assigned.
- H(+) + Fe(2+) + hydrogen peroxide <=> Fe(3+) + H2O + hydroxyl in the intracellular. MNXR62621_i, no gene assigned.
- H(+) + 8-oxo-dGTP <=> dGTP(3-) + hydroxyl in the intracellular. MNXR62372_i, no gene assigned.
- H(+) + 8-oxo-GTP <=> GTP + hydroxyl in the intracellular. MNXR62371_i, no gene assigned.
- H2O + dGTP(3-) + an oxidized flavodoxin <=> a reduced flavodoxin + GTP in the intracellular. MNXR24366_i, no gene assigned.
- S-adenosyl-L-methionine + a reduced flavodoxin + a [formate C acetyltransferase]-glycine <=> a [formate C acetyltransferase]-glycin -2-yl radical + a flavodoxin semiquinone + 5'-deoxyadenosine + L-methionine zwitterion in the intracellular. MNXR49917_i (EC 1.97.1.4), encoded by MetaCyc_GH4O_1484_MONOMER.
- 2 S-adenosyl-L-methionine + adenine2503 in 23S rRNA <=> 2-methyladenine2503 in 23S rRNA + S-adenosyl-L-homocysteine + 5'-deoxyadenosine + L-methionine zwitterion in the intracellular. MNXR21575_i (EC 2.1.1.192), encoded by MetaCyc_GH4O_2317_MONOMER.
- H(+) + DNA-6-Methyl-Amino-Purines + S-adenosyl-L-homocysteine <=> DNA-Adenines + S-adenosyl-L-methionine in the intracellular. R02961 (EC 2.1.1.72), encoded by MetaCyc_GH4O_216_MONOMER or MetaCyc_GH4O_758_MONOMER or MetaCyc_GH4O_1011_MONOMER or MetaCyc_GH4O_1647_MONOMER or MetaCyc_GH4O_1776_MONOMER.
- H(+) + S-adenosyl-L-homocysteine + N6-methyladenine37 in tRNA1val <=> S-adenosyl-L-methionine + adenine37 in tRNA1val in the intracellular. MNXR57545_i (EC 2.1.1.223), encoded by MetaCyc_GH4O_2027_MONOMER.
- H(+) + N2-methylguanine2445 in 23S rRNA + S-adenosyl-L-homocysteine <=> guanine2445 in 23S rRNA + S-adenosyl-L-methionine in the intracellular. MNXR57388_i (EC 2.1.1.173), encoded by MetaCyc_GH4O_1999_MONOMER.
- 5'-deoxy-5'-fluoroadenosine + L-methionine zwitterion <=> S-adenosyl-L-methionine + fluoride in the intracellular. S-adenosyl-L-methionine:fluoride adenosyltransferase (EC 2.5.1.63), encoded by MetaCyc_GH4O_667_MONOMER.
- H(+) + N3-methyluracil1498 in 16S rRNA + S-adenosyl-L-homocysteine <=> uracil1498 in 16S rRNA + S-adenosyl-L-methionine in the intracellular. MNXR57396_i (EC 2.1.1.193), encoded by MetaCyc_GH4O_1763_MONOMER.
- H(+) + S-adenosyl-L-homocysteine + a tRNA containing 5-methyluridine54 <=> S-adenosyl-L-methionine + a tRNA uridine54 in the intracellular. MNXR64212_i (EC 2.1.1.35), encoded by MetaCyc_GH4O_626_MONOMER.
- 2 5'-deoxyadenosine + 2 L-methionine zwitterion + a [lipoyl-carrier protein] N6-lipoyl-L-lysine <=> 2 S-adenosyl-L-methionine + a [lipoyl-carrier protein] N6-octanoyl-L-lysine + 2 hydrogen sulfide in the intracellular. MNXR63990_i (EC 2.8.1.8), no gene assigned.
- a [glycine-cleavage complex H protein] N6-octanoyl-L-lysine + lipoylprotein <=> a [lipoyl-carrier protein] N6-octanoyl-L-lysine + glycine cleavage system lipoyl carrier in the intracellular. MNXR62756_i (EC 2.3.1.-), no gene assigned.
- an octanoyl-[acp] + lipoylprotein <=> a [lipoyl-carrier protein] N6-octanoyl-L-lysine + holo-[acyl-carrier protein] in the intracellular. MNXR63989_i (EC 2.3.1.181), encoded by MetaCyc_GH4O_1905_MONOMER.
- H(+) + UDP-2,3-bis(3-hydroxytetradecanoyl)-D-glucosamine(2-) + holo-[acyl-carrier protein] <=> UDP-3-O-[(3R)-3-hydroxytetradecanoyl]-D-glucosamine(1-) + an (3R)-3-hydroxymyristoyl-[acp] in the intracellular. MNXR38093_i (EC 2.3.1.191), no gene assigned.
- H2O + a trans tetradec-2-enoyl-[acp] <=> an (3R)-3-hydroxymyristoyl-[acp] in the intracellular. MNXR23879_i (EC 4.2.1.59), no gene assigned.
- H(+) + NADPH + a 3-oxo-myristoyl-[acp] <=> NADP(+) + an (3R)-3-hydroxymyristoyl-[acp] in the intracellular. MNXR23878_i (EC 1.1.1.100), no gene assigned.
- H(+) + a trans-2-enoyl-[acyl-carrier protein] + NADPH <=> NADP(+) + a 2,3,4-saturated fatty acyl-[acp] in the intracellular. MNXR20331_i (EC 1.3.1.10), no gene assigned.
- a 1,2-diacylglycerol-3-phosphate + holo-[acyl-carrier protein] <=> 1-acyl-sn-glycerol 3-phosphate + a 2,3,4-saturated fatty acyl-[acp] in the intracellular. MNXR63931_i (EC 2.3.1.51), encoded by MetaCyc_GH4O_1579_MONOMER or MetaCyc_GH4O_1744_MONOMER or MetaCyc_GH4O_2078_MONOMER or MetaCyc_GH4O_2135_MONOMER.
- a 1,2-diacylglycerol-3-phosphate + holo-[acyl-carrier protein] <=> 1-acyl-sn-glycerol 3-phosphate + acyl-[acyl-carrier protein] in the intracellular. acyl-ACP:1-acyl-sn-glycerol-3-phosphate 2-O-acyltransferase (EC 2.3.1.51), encoded by MetaCyc_GH4O_1579_MONOMER or MetaCyc_GH4O_1744_MONOMER or MetaCyc_GH4O_2078_MONOMER or MetaCyc_GH4O_2135_MONOMER.
- acyl-[acyl-carrier protein] + a reduced flavodoxin + dioxygen <=> a 7-hydroxy-long-chain acyl-[acp]: + an oxidized flavodoxin + H2O in the intracellular. RXN-13835, no gene assigned.
- H2O + dATP + an oxidized flavodoxin <=> ATP + a reduced flavodoxin in the intracellular. MNXR24365_i, no gene assigned.
- 7-oxoheptanoyl-[acyl-carrier-protein]: + an oxidized flavodoxin + H2O <=> a pimelyl-[acp] + a reduced flavodoxin + H(+) in the intracellular. RXN-13837, no gene assigned.
- acyl-[acyl-carrier protein] + 2 a reduced flavodoxin + 3 dioxygen <=> a pimelyl-[acp] + an n-alkanal + 2 an oxidized flavodoxin + 3 H2O + H(+) in the intracellular. RXN-13834, no gene assigned.
- a 7,8-dihydroxy-long-chain acyl-[acp]: + dioxygen + a reduced flavodoxin <=> 7-oxoheptanoyl-[acyl-carrier-protein]: + an n-alkanal + 2 H2O + an oxidized flavodoxin in the intracellular. RXN-13991, no gene assigned.
- a 7-hydroxy-long-chain acyl-[acp]: + a reduced flavodoxin + dioxygen <=> a 7,8-dihydroxy-long-chain acyl-[acp]: + an oxidized flavodoxin + H2O in the intracellular. RXN-13836, no gene assigned.
- H2O + dCTP(3-) + an oxidized flavodoxin <=> a reduced flavodoxin + CTP(3-) in the intracellular. MNXR24363_i, no gene assigned.
- H2O + an oxidized flavodoxin + dUTP(3-) <=> UTP (3-) + a reduced flavodoxin in the intracellular. MNXR24364_i, no gene assigned.
- H(+) + an oxidized flavodoxin + NADPH <=> a reduced flavodoxin + NADP(+) in the intracellular. MNXR20356_i (EC 1.18.1.2), encoded by MetaCyc_GH4O_172_MONOMER.
- H(+) + NADPH + 3-oxo-docosapentaenoyl-CoA <=> NADP(+) + 3-hydroxy-docosapentaenoyl-CoA in the intracellular. MNXR62989_i (EC 1.1.1.100), encoded by MetaCyc_GH4O_324_MONOMER or MetaCyc_GH4O_585_MONOMER or MetaCyc_GH4O_1511_MONOMER.
- H(+) + [protein]-disulfide + NADPH <=> [protein]-dithiol + NADP(+) in the intracellular. protein-dithiol:NADP+ oxidoreductase (EC 1.8.1.8), encoded by MetaCyc_GH4O_290_MONOMER or MetaCyc_GH4O_535_MONOMER or MetaCyc_GH4O_957_MONOMER or MetaCyc_GH4O_1512_MONOMER or MetaCyc_GH4O_1866_MONOMER or MetaCyc_GH4O_2114_MONOMER.
- H(+) + a 3-oxo-glutaryl-[acp] methyl ester + NADPH <=> a 3R-hydroxyglutaryl-[acp] methyl ester + NADP(+) in the intracellular. MNXR21506_i (EC 1.1.1.100), encoded by MetaCyc_GH4O_324_MONOMER or MetaCyc_GH4O_585_MONOMER or MetaCyc_GH4O_1511_MONOMER.
- a 3R-hydroxyglutaryl-[acp] methyl ester <=> an enoylglutaryl-[acp] methyl ester + H2O in the intracellular. MNXR21507_i (EC 4.2.1.59), no gene assigned.
- H(+) + NADPH + a 3-oxoacyl-[acp] <=> NADP(+) + a (3R)-3-hydroxyacyl-[acyl-carrier protein] in the intracellular. MNXR19616_i (EC 1.1.1.100), encoded by MetaCyc_GH4O_324_MONOMER or MetaCyc_GH4O_585_MONOMER or MetaCyc_GH4O_1511_MONOMER.
- H2O + a trans-2-enoyl-[acyl-carrier protein] <=> a (3R)-3-hydroxyacyl-[acyl-carrier protein] in the intracellular. MNXR19611_i (EC 4.2.1.59), encoded by MetaCyc_GH4O_1419_MONOMER.
- H(+) + a 3-oxo-petroslinoyl-[acp] + NADPH <=> a (R)-3-hydroxypetroselinoyl-[acp] + NADP(+) in the intracellular. MNXR23888_i (EC 1.1.1.100), no gene assigned.
- a petrosel-2-enoyl-[acp] + H2O <=> a (R)-3-hydroxypetroselinoyl-[acp] in the intracellular. MNXR23889_i (EC 4.2.1.-), no gene assigned.
- H(+) + a cis-delta13-3-oxo-C32:1-[acp] + NADPH <=> a cis-delta13-3-hydroxyC32:1-[acp] + NADP(+) in the intracellular. MNXR64039_i (EC 1.1.1.100), no gene assigned.
- H(+) + a cis-delta15-3-oxo-C34:1-[acp] + NADPH <=> a cis-delta15-3-hydroxyC34:1-[acp] + NADP(+) in the intracellular. MNXR64051_i (EC 1.1.1.100), no gene assigned.
- H(+) + a cis,cis-delta19,37-3-oxo-C56:2-[acp] + NADPH <=> a cis,cis-delta19,37-3-hydroxy-C56:2-[acp] + NADP(+) in the intracellular. MNXR64059_i (EC 1.1.1.100), encoded by MetaCyc_GH4O_324_MONOMER or MetaCyc_GH4O_585_MONOMER or MetaCyc_GH4O_1511_MONOMER.
- H(+) + a cis,cis-delta15,27-3-oxo-C46:2-[acp] + NADPH <=> a cis,cis-delta15,27-3-hydroxyC46:2-[acp] + NADP(+) in the intracellular. MNXR64065_i (EC 1.1.1.100), encoded by MetaCyc_GH4O_324_MONOMER or MetaCyc_GH4O_585_MONOMER or MetaCyc_GH4O_1511_MONOMER.
- H(+) + acyl-CoA + NADPH <=> CoA + NADP(+) + long-chain aldehydes in the intracellular. MNXR20512_i (EC 1.2.1.50), encoded by MetaCyc_GH4O_201_MONOMER.
- H(+) + a cis,cis-delta9,27-3-oxo-C46:2-[acp] + NADPH <=> a cis,cis-delta9,27-3-hydroxyC46:2-[acp] + NADP(+) in the intracellular. MNXR64073_i (EC 1.1.1.100), encoded by MetaCyc_GH4O_324_MONOMER or MetaCyc_GH4O_585_MONOMER or MetaCyc_GH4O_1511_MONOMER.
- H(+) + a cis-delta7-3-oxo-C26:1-[acp] + NADPH <=> a cis-delta7-3-hydroxyC26:1-[acp] + NADP(+) in the intracellular. MNXR64052_i (EC 1.1.1.100), no gene assigned.
- H(+) + a cis,cis-delta13,31-3-oxo-C50:2-[acp] + NADPH <=> a cis,cis-delta13,31-3-hydroxy C50:2-[acp] + NADP(+) in the intracellular. MNXR64011_i (EC 1.1.1.100), encoded by MetaCyc_GH4O_324_MONOMER or MetaCyc_GH4O_585_MONOMER or MetaCyc_GH4O_1511_MONOMER.
- H(+) + NADPH + a 3-oxo-octanoyl-[acp] <=> a (R)-3-hydroxyoctanoyl-[acp] + NADP(+) in the intracellular. MNXR23868_i (EC 1.1.1.100), no gene assigned.
- H2O + a trans oct-2-enoyl-[acp] <=> a (R)-3-hydroxyoctanoyl-[acp] in the intracellular. MNXR20007_i (EC 4.2.1.59), no gene assigned.
- H(+) + a cis,cis-delta9,21-3-oxo-C40:2-[acp] + NADPH <=> a cis,cis-delta9,21-3-hydroxyC40:2-[acp] + NADP(+) in the intracellular. MNXR64037_i (EC 1.1.1.100), encoded by MetaCyc_GH4O_324_MONOMER or MetaCyc_GH4O_585_MONOMER or MetaCyc_GH4O_1511_MONOMER.
- H(+) + 2 reduced ferredoxin + NADP(+) <=> 2 oxidized ferredoxin + NADPH in the intracellular. Ferredoxin:NADP+ oxidoreductase (EC 1.18.1.2), encoded by MetaCyc_GH4O_172_MONOMER.
- reduced ferredoxin + an oxidized plastocyanin <=> oxidized ferredoxin + hnu + a reduced plastocyanin in the intracellular. plastocyanin:ferredoxin oxidoreductase (light-dependent) (EC 1.97.1.12), no gene assigned.
- 2 plastoquinol-9 + dioxygen <=> 2 plastoquinone-9 + 2 H2O + 4 hnu in the intracellular. MNXR26753_i (EC 1.10.3.9), no gene assigned.
- 2 H(+) + plastoquinol-9 + 2 an oxidized plastocyanin <=> 4 H(+) + plastoquinone-9 + 2 a reduced plastocyanin in the intracellular. Plastoquinol:oxidized-plastocyanin oxidoreductase (EC 1.10.9.1, 1.10.99.1), no gene assigned.
- H(+) + NADPH + a 3-oxo-decanoyl-[acp] <=> NADP(+) + an (R)-3-hydroxydecanoyl-[acp] in the intracellular. MNXR23871_i (EC 1.1.1.100), no gene assigned.
- H2O + a trans-Δ2-decenoyl-[acp] <=> an (R)-3-hydroxydecanoyl-[acp] in the intracellular. MNXR20342_i (EC 4.2.1.59), no gene assigned.
- H(+) + trans-Δ2, cis-Δ4-decadienoyl-CoA + NADPH <=> NADP(+) + trans-dec-2-enoyl-CoA in the intracellular. MNXR20300_i (EC 1.3.1.34), encoded by MetaCyc_GH4O_1787_MONOMER.
- H(+) + a cis,cis-delta5,17-3-oxo-C36:2-[acp] + NADPH <=> a cis,cis-delta5,17-3-hydroxyC36:2[acp] + NADP(+) in the intracellular. MNXR64058_i (EC 1.1.1.100), encoded by MetaCyc_GH4O_324_MONOMER or MetaCyc_GH4O_585_MONOMER or MetaCyc_GH4O_1511_MONOMER.
- H(+) + NADPH + a 3-oxo-dodecanoyl-[acp] <=> a (R)-3-hydroxydodecanoyl-[acp] + NADP(+) in the intracellular. MNXR23874_i (EC 1.1.1.100), no gene assigned.
- H2O + a trans dodec-2-enoyl-[acp] <=> a (R)-3-hydroxydodecanoyl-[acp] in the intracellular. MNXR23875_i (EC 4.2.1.59), no gene assigned.
- H(+) + NADP(+) + a trans-3-enoyl-CoA <=> a 2-trans-4-cis-dienoyl-CoA + NADPH in the intracellular. MNXR22954_i (EC 1.3.1.34), encoded by MetaCyc_GH4O_1787_MONOMER.
- H(+) + a cis,cis-delta11,23-3-oxo-C42:2-[acp] + NADPH <=> a cis,cis-delta11,23-3-hydroxyC42:2-[acp] + NADP(+) in the intracellular. MNXR64075_i (EC 1.1.1.100), encoded by MetaCyc_GH4O_324_MONOMER or MetaCyc_GH4O_585_MONOMER or MetaCyc_GH4O_1511_MONOMER.
- H(+) + NADPH + an acetoacetyl-[acp] <=> NADP(+) + a (R)-3-hydroxybutanoyl-[acp] in the intracellular. MNXR23861_i (EC 1.1.1.100), encoded by MetaCyc_GH4O_324_MONOMER or MetaCyc_GH4O_585_MONOMER or MetaCyc_GH4O_1511_MONOMER.
- H2O + a crotonyl-[acp] <=> a (R)-3-hydroxybutanoyl-[acp] in the intracellular. MNXR20006_i (EC 4.2.1.59), no gene assigned.
- NADPH + a trans-2,trans-4-dienoyl-CoA <=> NADP(+) + a trans-3-enoyl-CoA in the intracellular. MNXR22202_i (EC 1.3.1.34), encoded by MetaCyc_GH4O_1787_MONOMER.
- H(+) + NADPH + a trans-2,trans-4-dienoyl-CoA <=> a trans-2-enoyl-CoA + NADP(+) in the intracellular. MNXR22990_i (EC 1.3.1.34), encoded by MetaCyc_GH4O_1787_MONOMER.
- a cis-3-enoyl-CoA <=> a trans-2-enoyl-CoA in the intracellular. MNXR20332_i (EC 5.3.3.8), no gene assigned.
- H(+) + NADPH + 3-oxo-eicosatrienoyl-CoA <=> NADP(+) + 3-hydroxy-eicosatrienoyl-CoA in the intracellular. MNXR62733_i (EC 1.1.1.100), encoded by MetaCyc_GH4O_324_MONOMER or MetaCyc_GH4O_585_MONOMER or MetaCyc_GH4O_1511_MONOMER.
- H(+) + a cis-delta17-3-oxo-C36:1-[acp] + NADPH <=> a cis-delta17-3-hydroxyC36:1-[acp] + NADP(+) in the intracellular. MNXR64086_i (EC 1.1.1.100), no gene assigned.
- H(+) + NADPH + a 3-oxo-hexanoyl-[acp] <=> an (R)-3-hydroxyhexanoyl-[acp] + NADP(+) in the intracellular. MNXR23864_i (EC 1.1.1.100), no gene assigned.
- H2O + a trans hex-2-enoyl-[acp] <=> an (R)-3-hydroxyhexanoyl-[acp] in the intracellular. MNXR23865_i (EC 4.2.1.59), no gene assigned.
- H(+) + NADPH + 3-[(3aS,4S,7aS)-7a-methyl-1,5-dioxo-octahydro-1H-inden-4-yl]propanoyl-CoA <=> 5-hydroxy-3-[(3aS,4S,5R,7aS)-7a-methyl-1,5-dioxo-octahydro-1H-inden-4-yl]propanoyl-CoA + NADP(+) in the intracellular. MNXR22342_i (EC 1.1.1.145), no gene assigned.
- AH2 + (2E)-3-[(3aS,4S,5R,7aS)-5-hydroxy-7a-methyl-1-oxo-octahydro-1H-inden-4-yl]prop-2-enoyl-CoA <=> 5-hydroxy-3-[(3aS,4S,5R,7aS)-7a-methyl-1,5-dioxo-octahydro-1H-inden-4-yl]propanoyl-CoA + an oxidized electron acceptor in the intracellular. MNXR62680_i (EC 1.3.99.-), no gene assigned.
- 2 H(+) + 2-iminoacetate + 5'-deoxyadenosine + L-methionine zwitterion + 4-methylphenol + an oxidized electron acceptor <=> S-adenosyl-L-methionine + AH2 + L-tyrosine zwitterion in the intracellular. MNXR57578_i (EC 4.1.99.19), no gene assigned.
- S-adenosyl-L-homocysteine + a methylated ribosomal protein L11 <=> S-adenosyl-L-methionine + a non-methylated ribosomal protein L11 in the intracellular. MNXR24277_i, encoded by MetaCyc_GH4O_714_MONOMER.
- H(+) + biotin + 2 5'-deoxyadenosine + 2 L-methionine zwitterion + an unsulfurated sulfur acceptor <=> dethiobiotin(1-) + 2 S-adenosyl-L-methionine + S-sulfanyl-[acceptor] in the intracellular. MNXR49040_i (EC 2.8.1.6), encoded by MetaCyc_GH4O_2425_MONOMER.
- an L-cysteine desulfurase + S-sulfanyl-[acceptor] <=> an [L-cysteine desulfurase]-S-sulfanyl-L-cysteine + a sulfur acceptor in the intracellular. MNXR49618_i, encoded by MetaCyc_GH4O_1437_MONOMER or MetaCyc_GH4O_2014_MONOMER.
- L-cysteine zwitterion + an L-cysteine desulfurase <=> L-alanine zwitterion + an [L-cysteine desulfurase]-S-sulfanyl-L-cysteine in the intracellular. MNXR24160_i (EC 2.8.1.7), encoded by MetaCyc_GH4O_1437_MONOMER or MetaCyc_GH4O_2014_MONOMER.
- AMP + an L-cysteine desulfurase + a thiocarboxy-adenylated-[ThiS-Protein] <=> an [L-cysteine desulfurase]-S-sulfanyl-L-cysteine + a carboxy-adenylated-[ThiS sulfur-carrier protein] in the intracellular. MNXR22265_i, no gene assigned.
- diphosphate(3-) + a carboxy-adenylated-[ThiS sulfur-carrier protein] <=> a ThiS sulfur-carrier protein + ATP in the intracellular. MNXR24017_i (EC 2.7.7.73), no gene assigned.
- 2-iminoacetate + 1-deoxy-D-xylulose 5-phosphate(2-) + a thiocarboxy-adenylated-[ThiS-Protein] <=> a ThiS sulfur-carrier protein + 2 H2O + (R,Z)- 2-(2-carboxy-4-methylthiazol-5(2H)-ylidene)ethyl phosphate in the intracellular. MNXR24802_i (EC 2.8.1.10), no gene assigned.
- 2 H(+) + 2-Methyl-4-amino-5-hydroxymethylpyrimidine diphosphate + (R,Z)- 2-(2-carboxy-4-methylthiazol-5(2H)-ylidene)ethyl phosphate <=> diphosphate(3-) + CO(2) + thiamine(1+) monophosphate(2-) in the intracellular. MNXR62641_i (EC 2.5.1.3), no gene assigned.
- a cis,cis-delta3,15-C34:2-[acp] + a malonyl-[acp] <=> a cis,cis-delta5,17-3-oxo-C36:2-[acp] + CO(2) + holo-[acyl-carrier protein] in the intracellular. MNXR64030_i (EC 2.3.1.179), encoded by MetaCyc_GH4O_282_MONOMER.
- holo-[acyl-carrier protein] + a [glycine-cleavage complex H protein] N6-octanoyl-L-lysine <=> an octanoyl-[acp] + glycine cleavage system lipoyl carrier in the intracellular. MNXR62757_i (EC 2.3.1.181), encoded by MetaCyc_GH4O_1905_MONOMER.
- H(+) + NADH(2-) + a trans oct-2-enoyl-[acp] <=> an octanoyl-[acp] + NAD(+) in the intracellular. MNXR23950_i (EC 1.3.1.9), no gene assigned.
- H(+) + an octanoyl-[acp] + malonyl-CoA <=> CoA + CO(2) + a 3-oxo-decanoyl-[acp] in the intracellular. MNXR63794_i (EC 2.3.1.41), encoded by MetaCyc_GH4O_157_MONOMER or MetaCyc_GH4O_220_MONOMER.
- CO(2) + a 3-oxo-decanoyl-[acp] + holo-[acyl-carrier protein] <=> an octanoyl-[acp] + a malonyl-[acp] in the intracellular. MNXR37882_i (EC 2.3.1.41), no gene assigned.
- a cis,cis-delta11,23-C42:2-[acp] + a malonyl-[acp] <=> a cis,cis-delta13,25-3-oxo-C44:2-[acp] + CO(2) + holo-[acyl-carrier protein] in the intracellular. MNXR64046_i (EC 2.3.1.179), encoded by MetaCyc_GH4O_282_MONOMER.
- a cis,cis-delta13,25-C44:2-[acp] + a malonyl-[acp] <=> a cis,cis-delta15,27-3-oxo-C46:2-[acp] + CO(2) + holo-[acyl-carrier protein] in the intracellular. MNXR64060_i (EC 2.3.1.179), encoded by MetaCyc_GH4O_282_MONOMER.
- a cis,cis-delta17,29-C48:2-[acp] + a malonyl-[acp] <=> a cis,cis-delta19,31-3-oxo-C50:2-[acp] + CO(2) + holo-[acyl-carrier protein] in the intracellular. MNXR64087_i (EC 2.3.1.179), encoded by MetaCyc_GH4O_282_MONOMER.
- a cis,cis-delta17,35-C54:2-[acp] + a malonyl-[acp] <=> a cis,cis-delta19,37-3-oxo-C56:2-[acp] + CO(2) + holo-[acyl-carrier protein] in the intracellular. MNXR64055_i (EC 2.3.1.179), encoded by MetaCyc_GH4O_282_MONOMER.
- a cis,cis-delta7,19-C38:2-[acp] + a malonyl-[acp] <=> a cis,cis-delta9,21-3-oxo-C40:2-[acp] + CO(2) + holo-[acyl-carrier protein] in the intracellular. MNXR64023_i (EC 2.3.1.179), encoded by MetaCyc_GH4O_282_MONOMER.
- 1-palmitoyl-sn-glycerol 3-phosphate + a palmitoyl-[acp] <=> dipalmitoyl phosphatidate + holo-[acyl-carrier protein] in the intracellular. MNXR38007_i (EC 2.3.1.51), encoded by MetaCyc_GH4O_1579_MONOMER or MetaCyc_GH4O_1744_MONOMER or MetaCyc_GH4O_2078_MONOMER or MetaCyc_GH4O_2135_MONOMER.
- a cis,cis-delta11,29-C48:2-[acp] + a malonyl-[acp] <=> a cis,cis-delta13,31-3-oxo-C50:2-[acp] + CO(2) + holo-[acyl-carrier protein] in the intracellular. MNXR64010_i (EC 2.3.1.179), encoded by MetaCyc_GH4O_282_MONOMER.
- a cis,cis-delta15,27-C46:2-[acp] + a malonyl-[acp] <=> a cis,cis-delta17,29-3-oxo-C48:2-[acp] + CO(2) + holo-[acyl-carrier protein] in the intracellular. MNXR64076_i (EC 2.3.1.179), encoded by MetaCyc_GH4O_282_MONOMER.
- a cis,cis-delta5,23-C42:2-[acp] + a malonyl-[acp] <=> a cis,cis-delta7,25-3-oxo-C44:2-[acp] + CO(2) + holo-[acyl-carrier protein] in the intracellular. MNXR64048_i (EC 2.3.1.179), encoded by MetaCyc_GH4O_282_MONOMER.
- a cis,cis-delta5,17-C36:2-[acp] + a malonyl-[acp] <=> a cis,cis-delta7,19-3-oxo-C38:2-[acp] + CO(2) + holo-[acyl-carrier protein] in the intracellular. MNXR64088_i (EC 2.3.1.179), encoded by MetaCyc_GH4O_282_MONOMER.
- a malonyl-[acp] + a cis,cis-delta19-37-C56:2-[acp] <=> a cis,cis-delta21,39-3-oxo-C58:2-[acp] + CO(2) + holo-[acyl-carrier protein] in the intracellular. MNXR64071_i (EC 2.3.1.179), encoded by MetaCyc_GH4O_282_MONOMER.
- a cis,cis-delta11,29-3-oxo-C48:2-[acp] + CO(2) + holo-[acyl-carrier protein] <=> a cis,cis-delta9,27-C46:2-[acp] + a malonyl-[acp] in the intracellular. MNXR64082_i (EC 2.3.1.179), encoded by MetaCyc_GH4O_282_MONOMER.
- a cis,cis-delta7,25-C44:2-[acp] + a malonyl-[acp] <=> a cis,cis-delta9,27-3-oxo-C46:2-[acp] + CO(2) + holo-[acyl-carrier protein] in the intracellular. MNXR64069_i (EC 2.3.1.179), encoded by MetaCyc_GH4O_282_MONOMER.
- a cis-delta15-C34:1-[acp] + a malonyl-[acp] <=> a cis-delta17-3-oxo-C36:1-[acp] + CO(2) + holo-[acyl-carrier protein] in the intracellular. MNXR64084_i (EC 2.3.1.41), encoded by MetaCyc_GH4O_157_MONOMER or MetaCyc_GH4O_220_MONOMER.
- a 3-oxo-petroslinoyl-[acp] + CO(2) + holo-[acyl-carrier protein] <=> a Δ4-hexadecenoyl-[acp] + a malonyl-[acp] in the intracellular. MNXR37790_i, no gene assigned.
- a cis-delta17-C36:1-[acp] + a malonyl-[acp] <=> a cis-delta19-3-oxo-C38:1-[acp] + CO(2) + holo-[acyl-carrier protein] in the intracellular. MNXR64009_i (EC 2.3.1.41), encoded by MetaCyc_GH4O_157_MONOMER or MetaCyc_GH4O_220_MONOMER.
- a cis-delta11-3-oxo-C30:1-[acp] + CO(2) + holo-[acyl-carrier protein] <=> a cis-delta9-C28:1-[acp] + a malonyl-[acp] in the intracellular. MNXR64020_i (EC 2.3.1.41), encoded by MetaCyc_GH4O_157_MONOMER or MetaCyc_GH4O_220_MONOMER.
- a cis-delta5-C24:1-[acp] + a malonyl-[acp] <=> a cis-delta7-3-oxo-C26:1-[acp] + CO(2) + holo-[acyl-carrier protein] in the intracellular. MNXR64045_i (EC 2.3.1.41), encoded by MetaCyc_GH4O_157_MONOMER or MetaCyc_GH4O_220_MONOMER.
- a cis-delta11-C30:1-[acp] + a malonyl-[acp] <=> a cis-delta13-3-oxo-C32:1-[acp] + CO(2) + holo-[acyl-carrier protein] in the intracellular. MNXR64034_i (EC 2.3.1.41), encoded by MetaCyc_GH4O_157_MONOMER or MetaCyc_GH4O_220_MONOMER.
- a cis-delta13-C32:1-[acp] + a malonyl-[acp] <=> a cis-delta15-3-oxo-C34:1-[acp] + CO(2) + holo-[acyl-carrier protein] in the intracellular. MNXR64047_i (EC 2.3.1.41), encoded by MetaCyc_GH4O_157_MONOMER or MetaCyc_GH4O_220_MONOMER.
- a cis-docos-3-enoyl-[acp] + a malonyl-[acp] <=> a cis-delta5-3-oxo-C24:1-[acp] + CO(2) + holo-[acyl-carrier protein] in the intracellular. MNXR64038_i (EC 2.3.1.41), encoded by MetaCyc_GH4O_157_MONOMER or MetaCyc_GH4O_220_MONOMER.
- CO(2) + a 3-oxoacyl-[acp] + holo-[acyl-carrier protein] <=> a 2,3,4-saturated fatty acyl-[acp] + a malonyl-[acp] in the intracellular. MNXR36837_i (EC 2.3.1.41), encoded by MetaCyc_GH4O_157_MONOMER or MetaCyc_GH4O_220_MONOMER.
- H(+) + NADH(2-) + a trans-2-enoyl-[acyl-carrier protein] <=> a 2,3,4-saturated fatty acyl-[acp] + NAD(+) in the intracellular. MNXR20330_i (EC 1.3.1.9), no gene assigned.
- H(+) + NADH(2-) + trans-hex-2-enoyl-CoA <=> NAD(+) + hexanoyl-CoA in the intracellular. MNXR62623_i (EC 1.3.1.44), no gene assigned.
- H(+) + 2 a reduced [2Fe-2S] ferredoxin + NAD(+) <=> NADH(2-) + 2 an oxidized [2Fe-2S] ferredoxin in the intracellular. MNXR20352_i (EC 1.18.1.3), encoded by MetaCyc_GH4O_919_MONOMER.
- H(+) + a reduced 2[4Fe-4s] ferredoxin + NAD(+) <=> NADH(2-) + an oxidized 2[4Fe-4s] ferredoxin in the intracellular. MNXR22092_i (EC 1.18.1.3), encoded by MetaCyc_GH4O_919_MONOMER.
- H(+) + NADH(2-) + a trans hexadecenoyl-[acp] <=> a palmitoyl-[acp] + NAD(+) in the intracellular. MNXR23954_i (EC 1.3.1.9), no gene assigned.
- H(+) + a palmitoyl-[acp] + malonyl-CoA <=> a 3-oxo-stearoyl-[acp] + CoA + CO(2) in the intracellular. MNXR63788_i (EC 2.3.1.41), encoded by MetaCyc_GH4O_157_MONOMER or MetaCyc_GH4O_220_MONOMER.
- a palmitoyl-[acp] + a malonyl-[acp] <=> a 3-oxo-stearoyl-[acp] + CO(2) + holo-[acyl-carrier protein] in the intracellular. RXN3O-1803, no gene assigned.
- CO(2) + a 3-oxo-myristoyl-[acp] + holo-[acyl-carrier protein] <=> a dodecanoyl-[acp] + a malonyl-[acp] in the intracellular. MNXR37884_i (EC 2.3.1.41), no gene assigned.
- CO(2) + a 3-oxo-octanoyl-[acp] + holo-[acyl-carrier protein] <=> a malonyl-[acp] + a hexanoyl-[acp] in the intracellular. MNXR37881_i (EC 2.3.1.41), no gene assigned.
- CoA + CO(2) + a 3-oxo-behenoyl-[acp] <=> icosanoyl-CoA(4-) + a malonyl-[acp] in the intracellular. MNXR24531_i (EC 2.3.1.41), encoded by MetaCyc_GH4O_157_MONOMER or MetaCyc_GH4O_220_MONOMER.
- CO(2) + a 3-oxoacyl-[acp] + holo-[acyl-carrier protein] <=> a malonyl-[acp] + acyl-[acyl-carrier protein] in the intracellular. MNXR61508_i (EC 2.3.1.41), encoded by MetaCyc_GH4O_157_MONOMER or MetaCyc_GH4O_220_MONOMER.
- CO(2) + an acetoacetyl-[acp] + holo-[acyl-carrier protein] <=> acetyl-[acyl-carrier protein] + a malonyl-[acp] in the intracellular. MNXR47463_i (EC 2.3.1.41), no gene assigned.
- CO(2) + a 3-oxo-dodecanoyl-[acp] + holo-[acyl-carrier protein] <=> a decanoyl-[acp] + a malonyl-[acp] in the intracellular. MNXR37883_i (EC 2.3.1.41), no gene assigned.
- H(+) + NADH(2-) + a trans-Δ2-decenoyl-[acp] <=> a decanoyl-[acp] + NAD(+) in the intracellular. MNXR23951_i (EC 1.3.1.9), no gene assigned.
- H(+) + a decanoyl-[acp] + malonyl-CoA <=> CoA + CO(2) + a 3-oxo-dodecanoyl-[acp] in the intracellular. MNXR63795_i (EC 2.3.1.41), encoded by MetaCyc_GH4O_157_MONOMER or MetaCyc_GH4O_220_MONOMER.
- H(+) + pyruvate + a [pyruvate dehydrogenase E2 protein] N6-lipoyl-L-lysine <=> CO(2) + a [pyruvate dehydrogenase E2 protein] N6-S-acetyldihydrolipoyl-L-lysine in the intracellular. MNXR24112_i (EC 1.2.4.1), encoded by MetaCyc_GH4O_537_MONOMER or MetaCyc_GH4O_629_MONOMER or MetaCyc_GH4O_947_MONOMER.
- Thiamine diphosphate + a [pyruvate dehydrogenase E2 protein] N6-S-acetyldihydrolipoyl-L-lysine <=> a [pyruvate dehydrogenase E2 protein] N6-lipoyl-L-lysine + 2-Hydroxyethyl-ThPP in the intracellular. MNXR62612_i, encoded by MetaCyc_GH4O_537_MONOMER or MetaCyc_GH4O_629_MONOMER or MetaCyc_GH4O_947_MONOMER.
- H(+) + NADH(2-) + a [pyruvate dehydrogenase E2 protein] N6-lipoyl-L-lysine <=> a [pyruvate dehydrogenase E2 protein] N6-dihydrolipoyl-L-lysine + NAD(+) in the intracellular. MNXR24110_i (EC 1.8.1.4), no gene assigned.
- CoA + a [pyruvate dehydrogenase E2 protein] N6-S-acetyldihydrolipoyl-L-lysine <=> a [pyruvate dehydrogenase E2 protein] N6-dihydrolipoyl-L-lysine + acetyl-CoA(4-) in the intracellular. MNXR24111_i (EC 2.3.1.12), encoded by MetaCyc_GH4O_76_MONOMER or MetaCyc_GH4O_725_MONOMER or MetaCyc_GH4O_946_MONOMER.